Lysine degradation in Bacillus subtilis
Subsystem of Bacillus_subtilis_subsp__subtilis_str__168_SEED_model (cdanielmachado/carveme_paper), a genome-scale metabolic model of Bacillus subtilis. It holds 5 reactions and 8 genes.
The model file names no subsystems; reactions are grouped by the subsystem or pathway that their identifiers have in BiGG, VMH, KEGG or MetaCyc, so a group may be only a fragment of its pathway.

reaction | equation | compartment | EC | gene rule | PMID
rxn02916_c0: 6-Amino-2-oxohexanoate cyclation | 2-Oxo-6-aminocaproate -> H2O + H+ + delta1-Piperideine-2-carboxylate | cytosol_0 | - | unknown gene | -
rxn00868_c0: Butanoyl-CoA:(acceptor) 2,3-oxidoreductase | NADH + H+ + Crotonyl-CoA -> NAD + Butyryl-CoA | cytosol_0 | 1.3.1.44, 1.3.8.1 | mmgC [BSU24150] or fadE [BSU32820] or acdA [BSU37170] or ydbM [BSU04520] | -
rxn00314_c0: N2 D 1 carboxylethyl L lysine NADP plus oxidoreductase L lysine forming | H2O + NADP + Lysopine <-> NADPH + Pyruvate + L-Lysine + H+ | cytosol_0 | 1.5.1.16 | proI [BSU23800] or proH [BSU18480] | -
rxn00322_c0: L lysine carboxy lyase cadaverine forming | L-Lysine + H+ -> CO2 + Cadaverine | cytosol_0 | 4.1.1.18 | speA [BSU14630] | -
rxn00321_c0: L-Lysine 2,3-aminomutase | L-Lysine <-> L-beta-Lysine | cytosol_0 | 5.4.3.2 | kamA [BSU19690] | -

Genes: speA, kamA, mmgC, fadE, acdA, ydbM, proI, proH